MetaCyc:L-aspartate biosynthesis in an organism or community that the file does not name
Subsystem of Model Exported from COBRA Toolbox (emilpaulitz/PCM), a genome-scale metabolic model of an organism or community that the file does not name. It holds 4 reactions and 2 genes.

1. L-Aspartate:2-oxoglutarate aminotransferase, EC 2.6.1.1
   alpha-Ketoglutarate, 2-Oxoglutarate + Aspartate => Glutamate + Oxaloacetate  (chloroplast)
   Genes: ATKyr_1_2G23420

2. L-Aspartate:2-oxoglutarate aminotransferase (reversible), EC 2.6.1.1
   Glutamate + Oxaloacetate => alpha-Ketoglutarate, 2-Oxoglutarate + Aspartate  (chloroplast)
   Genes: ATKyr_1_2G23420

3. L-Aspartate:2-oxoglutarate aminotransferase, EC 2.6.1.1
   alpha-Ketoglutarate, 2-Oxoglutarate + Aspartate => Glutamate + Oxaloacetate  (chloroplast)
   Genes: ATKyr_1_4G39250

4. L-Aspartate:2-oxoglutarate aminotransferase (reversible), EC 2.6.1.1
   Glutamate + Oxaloacetate => alpha-Ketoglutarate, 2-Oxoglutarate + Aspartate  (chloroplast)
   Genes: ATKyr_1_4G39250

Genes: ATKyr_1_2G23420, ATKyr_1_4G39250